Path2Models BMID000000141421: Aminobenzoate degradation
Organism: Bacillus cereus (strain ATCC 10987)
11 reactions and 16 genes.
The model assigns no subsystems; reactions are grouped by the KEGG pathway of their KEGG reaction, so a group may be only a fragment of its pathway. Arrows are two-way because the pipeline did not curate directions.

- H2O + crotonoyl-CoA(4-) ⇌ (S)-3-hydroxybutanoyl-CoA(4-) in the intracellular. (S)-3-Hydroxybutanoyl-CoA hydro-lyase (EC 4.2.1.-, 4.2.1.116, 4.2.1.17, 4.2.1.55), encoded by BCE_4651.
- CoA + 3-hydroxy-5- oxohexanoyl-CoA ⇌ acetyl-CoA(4-) + (S)-3-hydroxybutanoyl-CoA(4-) in the intracellular. R07833 (EC 2.3.1.-), encoded by BCE_1465 or BCE_2179.
- acetate + 3-hydroxy-5- oxohexanoyl-CoA ⇌ acetyl-CoA(4-) + 3-hydroxy-5-oxohexanoate in the intracellular. 3-hydroxy-5-oxohexanoyl-CoA:acetate CoA-transferase (EC 2.8.3.-, 2.8.3.8), encoded by BCE_2329.
- H2O + 4-nitrophenyl phosphate ⇌ H(+) + 4-nitrophenolate + phosphate in the intracellular. 4-Nitrophenyl phosphate phosphohydrolase (EC 3.1.3.1, 3.1.3.2, 3.1.3.41), encoded by BCE_3038 or BCE_4427 or BCE_5096.
- H2O + an oxidized flavoprotein + paraoxon + sulfur ⇌ a reduced flavoprotein + parathion + dioxygen in the intracellular. Parathion,reduced-flavoprotein:oxygen oxidoreductase (EC 1.14.14.1), encoded by BCE_3239.
- H2O + NADP(+) + benzene-1,2,4-triol ⇌ H(+) + hydroquinone + dioxygen + NADPH in the intracellular. R06851 (EC 1.14.13.-), encoded by BCE_3518.
- 3 H(+) + 2-hydroxy-4-nitrophenolate + dioxygen ⇌ nitrite + H2O + benzene-1,2,4-triol in the intracellular. R05265 (EC 1.14.-.-), encoded by BCE_2654 or BCE_2659 or BCE_2696 or BCE_3251.
- H(+) + dioxygen + nitrobenzene ⇌ nitrite + catechol in the intracellular. nitrobenzene 1,2-dioxygenase (EC 1.14.-.-), encoded by BCE_2654 or BCE_2659 or BCE_2696 or BCE_3251.
- dioxygen + aniline ⇌ NH4(+) + catechol in the intracellular. aniline dioxygenase (EC 1.14.-.-), encoded by BCE_2654 or BCE_2659 or BCE_2696 or BCE_3251.
- H2O + benzamide ⇌ NH4(+) + benzoate in the intracellular. Acylamide aminohydrolase (EC 3.5.1.13, 3.5.1.4, 3.5.5.1), encoded by BCE_2005 or BCE_2143 or BCE_2616.
- boric acid + phenol ⇌ phenylboronic acid + dioxygen in the intracellular. R07697 (EC 1.14.-.-), encoded by BCE_2654 or BCE_2659 or BCE_2696 or BCE_3251.

Genes: BCE_4651, BCE_3518, BCE_3038, BCE_4427, BCE_5096, BCE_2654, BCE_2659, BCE_2696, BCE_3251, BCE_3239, BCE_2005, BCE_2143, BCE_2616, BCE_1465, BCE_2179, BCE_2329